Metabolic pathways - Bathymodiolus thermophilus thioautotrophic gill symbiont (part 4 of 5)
KEGG pathway bthg01100
Organism: Bathymodiolus thermophilus thioautotrophic gill symbiont (Prokaryotes > Bacteria > other Gammaproteobacteria > unclassified Gammaproteobacteria)
Genes are placed on KEGG's reference pathway by orthology. The organism may not use every step.

## Tyrosine biosynthesis, chorismate => HPP => tyrosine (module M00025, partly present)
1) Chorismate <=> Prephenate (R01715, EC 5.4.99.5). Catalysed by chorismate mutase / prephenate dehydratase: MS2017_0921.
2) Prephenate <=> 3-(4-Hydroxyphenyl)pyruvate. Prephenate + NAD+ <=> 3-(4-Hydroxyphenyl)pyruvate + CO2 + NADH + H+ (R01728, EC 1.3.1.12). Catalysed by prephenate dehydrogenase: MS2017_0923.
3) 3-(4-Hydroxyphenyl)pyruvate <=> L-Tyrosine. L-Tyrosine + 2-Oxoglutarate <=> 3-(4-Hydroxyphenyl)pyruvate + L-Glutamate (R00734, EC 2.6.1.1, 2.6.1.9). Catalysed by aspartate aminotransferase: MS2017_1266; histidinol-phosphate aminotransferase: MS2017_0244, MS2017_0922.

## Methionine degradation (module M00035, partly present)
1) L-Methionine <=> S-Adenosyl-L-methionine. Orthophosphate + Diphosphate + S-Adenosyl-L-methionine <=> ATP + L-Methionine + H2O (R00177, EC 2.5.1.6). Catalysed by S-adenosylmethionine synthetase: MS2017_0603.
2) S-Adenosyl-L-methionine <=> S-Adenosyl-L-homocysteine. S-Adenosyl-L-methionine + DNA cytosine <=> S-Adenosyl-L-homocysteine + 5-Methylcytosine in DNA (R04858, EC 2.1.1.37). Catalysed by DNA (cytosine-5)-methyltransferase 1: MS2017_0027, MS2017_0370, MS2017_1879, MS2017_2078.
3) S-Adenosyl-L-homocysteine <=> L-Homocysteine. S-Adenosyl-L-homocysteine + H2O <=> Adenosine + L-Homocysteine (R00192, EC 3.13.2.1). Catalysed by adenosylhomocysteinase: MS2017_0602.
4) L-Serine + L-Homocysteine <=> L-Cystathionine. Reaction R01290. No gene is listed for this step.

## Adenine ribonucleotide biosynthesis, IMP => ADP,ATP (module M00049, partly present)
1) IMP <=> N6-(1,2-Dicarboxyethyl)-AMP. GTP + IMP + L-Aspartate <=> GDP + Orthophosphate + N6-(1,2-Dicarboxyethyl)-AMP (R01135, EC 6.3.4.4). Catalysed by adenylosuccinate synthase: MS2017_1228.
2) N6-(1,2-Dicarboxyethyl)-AMP <=> AMP. N6-(1,2-Dicarboxyethyl)-AMP <=> Fumarate + AMP (R01083, EC 4.3.2.2). Catalysed by adenylosuccinate lyase: MS2017_0183.
3) AMP <=> ADP. ATP + AMP <=> 2 ADP (R00127, EC 2.7.4.3). Catalysed by adenylate kinase: MS2017_0098.
4) ADP <=> ATP. Reaction R00331. No gene is listed for this step.

## Pyrimidine ribonucleotide biosynthesis, UMP => UDP/UTP,CDP/CTP (module M00052, partly present)
1) UMP <=> UDP. ATP + UMP <=> ADP + UDP (R00158, EC 2.7.4.22). Catalysed by uridylate kinase: MS2017_0389.
2) UDP <=> UTP. Reaction R00156. No gene is listed for this step.
3) UTP <=> CTP. ATP + UTP + Ammonia <=> ADP + Orthophosphate + CTP (R00571, EC 6.3.4.2). Catalysed by CTP synthase: MS2017_0703. Alternatively: ATP + UTP + L-Glutamine + H2O <=> ADP + Orthophosphate + CTP + L-Glutamate (R00573, EC 6.3.4.2). Catalysed by CTP synthase: MS2017_0703.
4) CTP <=> CDP. Reaction R00570. No gene is listed for this step.

## C1-unit interconversion, prokaryotes (module M00140, partly present)
1) Tetrahydrofolate <=> 5,10-Methylenetetrahydrofolate. Reaction R00945 (MS2017_0906, MS2017_1702), as in step 6 of module M00532.
2) 5,10-Methylenetetrahydrofolate <=> 5,10-Methenyltetrahydrofolate. 5,10-Methylenetetrahydrofolate + NADP+ <=> 5,10-Methenyltetrahydrofolate + NADPH (R01220, EC 1.5.1.5). Catalysed by methylenetetrahydrofolate dehydrogenase (NADP+) / methenyltetrahydrofolate cyclohydrolase: MS2017_1715.
3) 5,10-Methenyltetrahydrofolate <=> 10-Formyltetrahydrofolate. 5,10-Methenyltetrahydrofolate + H2O <=> 10-Formyltetrahydrofolate + H+ (R01655, EC 3.5.4.9). Catalysed by methylenetetrahydrofolate dehydrogenase (NADP+) / methenyltetrahydrofolate cyclohydrolase: MS2017_1715.
4) 10-Formyltetrahydrofolate <=> Tetrahydrofolate. Reaction R00943. No gene is listed for this step.

## Isoleucine biosynthesis, pyruvate => 2-oxobutanoate (module M00535, partly present)
1) Pyruvate <=> (R)-2-Methylmalate. Reaction R07399. No gene is listed for this step.
2) (R)-2-Methylmalate <=> 2-Methylmaleate. (R)-2-Methylmalate <=> 2-Methylmaleate + H2O (R03896, EC 4.2.1.35). Catalysed by 3-isopropylmalate/(R)-2-methylmalate dehydratase large subunit: MS2017_1481; 3-isopropylmalate/(R)-2-methylmalate dehydratase small subunit: MS2017_1486.
3) 2-Methylmaleate <=> D-erythro-3-Methylmalate. 2-Methylmaleate + H2O <=> D-erythro-3-Methylmalate (R03898, EC 4.2.1.35). Catalysed by 3-isopropylmalate/(R)-2-methylmalate dehydratase large subunit: MS2017_1481; 3-isopropylmalate/(R)-2-methylmalate dehydratase small subunit: MS2017_1486.
4) D-erythro-3-Methylmalate <=> 2-Oxobutanoate. 2-Oxobutanoate + CO2 + NADH + H+ <=> D-erythro-3-Methylmalate + NAD+ (R00994, EC 1.1.1.85). Catalysed by 3-isopropylmalate dehydrogenase: MS2017_2004.

## Pyrimidine deoxyribonucleotide biosynthesis, UDP => dTTP (module M00938, partly present)
1) UDP <=> dUDP. Reaction R02018 (MS2017_1053, MS2017_1050), as in step 7 of module M00053.
2) dUDP <=> dUTP. Reaction R02331. No gene is listed for this step.
3) dUTP <=> dUMP. Reaction R02100. No gene is listed for this step.
4) dUMP <=> dTMP. dUMP + 5,10-Methylenetetrahydrofolate <=> Dihydrofolate + dTMP (R02101, EC 2.1.1.45). Catalysed by thymidylate synthase: MS2017_0933.
5) dTMP <=> dTDP. ATP + dTMP <=> ADP + dTDP (R02094, EC 2.7.4.9). Catalysed by dTMP kinase: MS2017_1792.
6) dTDP <=> dTTP. Reaction R02093. No gene is listed for this step.

## Thiamine salvage pathway, HMP/HET => TMP (module M00899, partly present)
1) 5-(2-Hydroxyethyl)-4-methylthiazole <=> 4-Methyl-5-(2-phosphooxyethyl)thiazole. Reaction R04448. No gene is listed for this step.
2) New starting compound: 4-Amino-5-hydroxymethyl-2-methylpyrimidine <=> 4-Amino-2-methyl-5-(phosphooxymethyl)pyrimidine. ATP + 4-Amino-5-hydroxymethyl-2-methylpyrimidine <=> ADP + 4-Amino-2-methyl-5-(phosphooxymethyl)pyrimidine (R03471, EC 2.7.1.49). Catalysed by hydroxymethylpyrimidine/phosphomethylpyrimidine kinase: MS2017_0242.
3) 4-Amino-2-methyl-5-(phosphooxymethyl)pyrimidine <=> 4-Amino-5-hydroxymethyl-2-methylpyrimidine diphosphate. Reaction R04509 (MS2017_0242), as in step 7 of module M00895.
4) 4-Amino-5-hydroxymethyl-2-methylpyrimidine diphosphate + 4-Methyl-5-(2-phosphooxyethyl)thiazole <=> Thiamin monophosphate. 4-Amino-5-hydroxymethyl-2-methylpyrimidine diphosphate + 4-Methyl-5-(2-phosphooxyethyl)thiazole <=> Diphosphate + Thiamin monophosphate (R03223, EC 2.5.1.3). Catalysed by thiamine-phosphate pyrophosphorylase: MS2017_2052.

## C10-C20 isoprenoid biosynthesis, bacteria (module M00364, partly present)
1) Dimethylallyl diphosphate + Isopentenyl diphosphate <=> Geranyl diphosphate. Dimethylallyl diphosphate + Isopentenyl diphosphate <=> Diphosphate + Geranyl diphosphate (R01658, EC 2.5.1.1). Catalysed by farnesyl diphosphate synthase: MS2017_1242.
2) Geranyl diphosphate + Isopentenyl diphosphate <=> trans,trans-Farnesyl diphosphate. Geranyl diphosphate + Isopentenyl diphosphate <=> Diphosphate + trans,trans-Farnesyl diphosphate (R02003, EC 2.5.1.10). Catalysed by farnesyl diphosphate synthase: MS2017_1242.
3) trans,trans-Farnesyl diphosphate + Isopentenyl diphosphate <=> Geranylgeranyl diphosphate. Reaction R02061. No gene is listed for this step.

## UDP-Glc biosynthesis, Glc => UDP-Glc (module M00549, partly present)
1) alpha-D-Glucose <=> alpha-D-Glucose 6-phosphate. Reaction R01786 or R02189. No gene is listed for this step.
2) alpha-D-Glucose 6-phosphate <=> D-Glucose 1-phosphate. D-Glucose 1-phosphate <=> alpha-D-Glucose 6-phosphate (R00959, EC 5.4.2.2). Catalysed by phosphomannomutase / phosphoglucomutase: MS2017_0894.
3) D-Glucose 1-phosphate <=> UDP-glucose. UTP + D-Glucose 1-phosphate <=> Diphosphate + UDP-glucose (R00289, EC 2.7.7.9). Catalysed by UTP--glucose-1-phosphate uridylyltransferase: MS2017_1771.

## Dissimilatory nitrate reduction, nitrate => ammonia (module M00530, partly present)
1) Nitrate <=> Nitrite. Nitrite + Acceptor + H2O <=> Nitrate + Reduced acceptor (R00798, EC 1.7.99.-). Catalysed by nitrate reductase / nitrite oxidoreductase, alpha subunit: MS2017_1570; nitrate reductase / nitrite oxidoreductase, beta subunit: MS2017_1569; nitrate reductase gamma subunit: MS2017_1567. Alternatively: Nitrate + Hydroquinone <=> Nitrite + Quinone + H2O (R09497, EC 1.7.5.1). Catalysed by nitrate reductase / nitrite oxidoreductase, alpha subunit: MS2017_1570; nitrate reductase / nitrite oxidoreductase, beta subunit: MS2017_1569; nitrate reductase gamma subunit: MS2017_1567.
2) Nitrite <=> Ammonia. Reaction R00787 or R05712. No gene is listed for this step.

## Guanine ribonucleotide degradation, GMP => Urate (module M00959, partly present)
1) GMP <=> Guanosine. GMP + H2O <=> Guanosine + Orthophosphate (R01227, EC 3.1.3.5, 3.1.3.-). Catalysed by 5'-nucleotidase: MS2017_0712; 5'/3'-nucleotidase: MS2017_0339; GMP/IMP 5'-nucleotidase: MS2017_2009.
2) Guanosine <=> Guanine. Guanosine + Orthophosphate <=> Guanine + alpha-D-Ribose 1-phosphate (R02147, EC 2.4.2.1). Catalysed by purine-nucleoside/S-methyl-5'-thioadenosine phosphorylase / adenosine deaminase: MS2017_1584.
3) Guanine <=> Xanthine. Reaction R01676. No gene is listed for this step.
4) Xanthine <=> Urate. Reaction R02103 or R02107. No gene is listed for this step.

## GDP-DDmanHep biosynthesis, sedoheptulose-7P => GDP-DDmanHep (module M01028, partly present)
1) Sedoheptulose 7-phosphate <=> D-glycero-alpha-D-manno-Heptose 7-phosphate (R09769, EC 5.3.1.28). Catalysed by D-sedoheptulose 7-phosphate isomerase: MS2017_1304, MS2017_2034.
2) D-glycero-alpha-D-manno-Heptose 7-phosphate <=> D-glycero-alpha-D-manno-Heptose 1,7-bisphosphate. Reaction R09770. No gene is listed for this step.
3) D-glycero-alpha-D-manno-Heptose 1,7-bisphosphate <=> D-glycero-alpha-D-manno-Heptose 1-phosphate. D-glycero-alpha-D-manno-Heptose 1,7-bisphosphate + H2O <=> D-glycero-alpha-D-manno-Heptose 1-phosphate + Orthophosphate (R09771, EC 3.1.3.83). Catalysed by D-glycero-D-manno-heptose 1,7-bisphosphate phosphatase: MS2017_1288.
4) D-glycero-alpha-D-manno-Heptose 1-phosphate <=> GDP-D-glycero-alpha-D-manno-heptose. Reaction R09772. No gene is listed for this step.

## Further reactions
  3-Oxopropanoate <=> 3-Hydroxypropanoate. 3-Hydroxypropanoate + NADP+ <=> 3-Oxopropanoate + NADPH + H+ (R09289, EC 1.1.1.-). Catalysed by 3-hydroxypropanoate dehydrogenase: MS2017_1670.
  2-Oxoglutarate <=> L-Glutamate. L-Glutamate + NADP+ + H2O <=> 2-Oxoglutarate + Ammonia + NADPH + H+ (R00248, EC 1.4.1.13). Catalysed by glutamate synthase (NADPH) large chain: MS2017_0134; glutamate synthase (NADPH) small chain: MS2017_1750.
  5'-Methylthioadenosine <=> S-Methyl-5-thio-D-ribose 1-phosphate. 5'-Methylthioadenosine + Orthophosphate <=> Adenine + S-Methyl-5-thio-D-ribose 1-phosphate (R01402, EC 2.4.2.28). Catalysed by purine-nucleoside/S-methyl-5'-thioadenosine phosphorylase / adenosine deaminase: MS2017_1584.
  Cobyrinate <=> Cob(II)yrinate a,c diamide. Cobyrinate + 2 L-Glutamine + 2 ATP + 2 H2O <=> Cob(II)yrinate a,c diamide + 2 L-Glutamate + 2 ADP + 2 Orthophosphate (R05815, EC 6.3.5.11). Catalysed by cobyrinic acid a,c-diamide synthase: MS2017_1737.
  Hydrogenobyrinate <=> Hydrogenobyrinate a,c diamide. Hydrogenobyrinate + 2 L-Glutamine + 2 ATP + 2 H2O <=> Hydrogenobyrinate a,c diamide + 2 Orthophosphate + 2 L-Glutamate + 2 ADP (R05224, EC 6.3.5.9). Catalysed by cobyrinic acid a,c-diamide synthase: MS2017_1737.
  alpha-D-Glucose 6-phosphate <=> beta-D-Glucose 6-phosphate (R02739, EC 5.3.1.9). Catalysed by glucose-6-phosphate isomerase: MS2017_1772.
  Demethylmenaquinol <=> Menaquinol. Demethylmenaquinol + S-Adenosyl-L-methionine <=> Menaquinol + S-Adenosyl-L-homocysteine (R09736, EC 2.1.1.163). Catalysed by demethylmenaquinone methyltransferase / 2-methoxy-6-polyprenyl-1,4-benzoquinol methylase: MS2017_0114.
  Cob(II)yrinate a,c diamide <=> Adenosyl cobyrinate a,c diamide. 2 ATP + 2 Cob(II)yrinate a,c diamide + [Reduced NADPH---hemoprotein reductase] <=> 2 Triphosphate + 2 Adenosyl cobyrinate a,c diamide + [Oxidized NADPH---hemoprotein reductase] (R12184, EC 2.5.1.17). Catalysed by cob(I)alamin adenosyltransferase: MS2017_0916.
  N1-(5-Phospho-alpha-D-ribosyl)-5,6-dimethylbenzimidazole <=> alpha-Ribazole. N1-(5-Phospho-alpha-D-ribosyl)-5,6-dimethylbenzimidazole + H2O <=> alpha-Ribazole + Orthophosphate (R04594, EC 3.1.3.73). Catalysed by alpha-ribazole phosphatase: MS2017_0279.
  Coproporphyrin III <=> Fe-coproporphyrin III. Fe-coproporphyrin III + 2 H+ <=> Coproporphyrin III + Fe2+ (R11329, EC 4.99.1.9). Catalysed by protoporphyrin/coproporphyrin ferrochelatase: MS2017_1086.
  Oxaloacetate + Propanoyl-CoA <=> 2-Methylcitrate. 2-Methylcitrate + CoA <=> Propanoyl-CoA + Oxaloacetate + H2O (R00931, EC 2.3.3.5). Catalysed by 2-methylcitrate synthase: MS2017_0113.
  (Z)-But-2-ene-1,2,3-tricarboxylate <=> (2S,3R)-3-Hydroxybutane-1,2,3-tricarboxylate. (2S,3R)-3-Hydroxybutane-1,2,3-tricarboxylate <=> (Z)-But-2-ene-1,2,3-tricarboxylate + H2O (R04425, EC 4.2.1.99). Catalysed by aconitate hydratase 2 / 2-methylisocitrate dehydratase: MS2017_0182.
  L-Leucine <=> 4-Methyl-2-oxopentanoate. L-Leucine + 2-Oxoglutarate <=> 4-Methyl-2-oxopentanoate + L-Glutamate (R01090, EC 2.6.1.42). Catalysed by branched-chain amino acid aminotransferase: MS2017_1134.
  D-Mannose 6-phosphate <=> D-Mannose 1-phosphate (R01818, EC 5.4.2.8). Catalysed by phosphomannomutase / phosphoglucomutase: MS2017_0894.
  Oxaloacetate <=> L-Aspartate. L-Aspartate + 2-Oxoglutarate <=> Oxaloacetate + L-Glutamate (R00355, EC 2.6.1.1). Catalysed by aspartate aminotransferase: MS2017_1266.
  Anthraniloyl-CoA <=> 2-Methylquinolin-4-ol. Anthraniloyl-CoA + 2 Malonyl-CoA <=> 2-Methylquinolin-4-ol + 3 CO2 + 3 CoA (R12049, EC 2.3.1.-). Catalysed by acyl carrier protein: MS2017_1004.
  Indoleglycerol phosphate <=> Indole. Indoleglycerol phosphate <=> Indole + D-Glyceraldehyde 3-phosphate (R02340, EC 4.2.1.20). Catalysed by tryptophan synthase alpha chain: MS2017_2176; tryptophan synthase beta chain: MS2017_2164.
  Acetate <=> Acetyl-CoA. ATP + Acetate + CoA <=> AMP + Diphosphate + Acetyl-CoA (R00235, EC 6.2.1.1). Catalysed by acetyl-CoA synthetase: MS2017_1425.
  5,10-Methylenetetrahydrofolate <=> 5-Methyltetrahydrofolate. 5-Methyltetrahydrofolate + NAD+ <=> 5,10-Methylenetetrahydrofolate + NADH + H+ (R07168, EC 1.5.1.54). Catalysed by methylenetetrahydrofolate reductase (NADH): MS2017_1729.
  Thiamin monophosphate <=> Thiamine. Thiamin monophosphate + H2O <=> Thiamine + Orthophosphate (R02135, EC 3.1.3.100). Catalysed by ribosome biogenesis GTPase / thiamine phosphate phosphatase: MS2017_0800.
  UDP-N-acetyl-alpha-D-glucosamine <=> UDP-2-acetamido-4-dehydro-2,6-dideoxyglucose. UDP-N-acetyl-alpha-D-glucosamine <=> UDP-2-acetamido-4-dehydro-2,6-dideoxyglucose + H2O (R10266, EC 4.2.1.135). Catalysed by UDP-N-acetylglucosamine 4,6-dehydratase: MS2017_1272.
  L-Threonine <=> 2-Oxobutanoate. L-Threonine <=> 2-Oxobutanoate + Ammonia (R00996, EC 4.3.1.19). Catalysed by threonine dehydratase: MS2017_1394.
  7,8-Dihydroneopterin 3'-triphosphate <=> 6-Pyruvoyltetrahydropterin. 7,8-Dihydroneopterin 3'-triphosphate <=> 6-Pyruvoyltetrahydropterin + Triphosphate (R04286, EC 4.2.3.12). Catalysed by 6-pyruvoyltetrahydropterin/6-carboxytetrahydropterin synthase: MS2017_1654.
  L-Serine <=> O-Acetyl-L-serine. L-Serine + Acetyl-CoA <=> O-Acetyl-L-serine + CoA (R00586, EC 2.3.1.30). Catalysed by serine O-acetyltransferase: MS2017_0986.
  Ammonia <=> L-Glutamine. ATP + L-Glutamate + Ammonia <=> ADP + Orthophosphate + L-Glutamine (R00253, EC 6.3.1.2). Catalysed by glutamine synthetase: MS2017_1177.
  O-Phospho-L-homoserine <=> L-Threonine. O-Phospho-L-homoserine + H2O <=> L-Threonine + Orthophosphate (R01466, EC 4.2.3.1). Catalysed by threonine synthase: MS2017_0550.
  1-Dephospho-KDO2-lipid A <=> 1-PEtN-KDO2-lipid A. Phosphatidylethanolamine + 1-Dephospho-KDO2-lipid A <=> Diacylglycerol + 1-PEtN-KDO2-lipid A (R12202, EC 2.7.8.43). Catalysed by lipid A ethanolaminephosphotransferase: MS2017_0913.
  L-Serine <=> Pyruvate. L-Serine <=> Pyruvate + Ammonia (R00220, EC 4.3.1.19). Catalysed by threonine dehydratase: MS2017_1394.
  8-Amino-7-(carboxyamino)nonanoate <=> Dethiobiotin. 8-Amino-7-(carboxyamino)nonanoate + ATP <=> Dethiobiotin + ADP + Orthophosphate (R12934, EC 6.3.3.3). Catalysed by dethiobiotin synthetase: MS2017_0012.
  CDP-4-dehydro-6-deoxy-D-glucose <=> CDP-4-dehydro-3,6-dideoxy-D-glucose. CDP-4-dehydro-3,6-dideoxy-D-glucose + NAD+ + H2O <=> CDP-4-dehydro-6-deoxy-D-glucose + NADH + H+ (R03391, EC 1.17.1.1). Catalysed by CDP-4-dehydro-6-deoxyglucose reductase, E3: MS2017_0572, MS2017_1085.
  CDP-4-dehydro-6-deoxy-D-glucose <=> CDP-4-dehydro-3,6-dideoxy-D-glucose. CDP-4-dehydro-3,6-dideoxy-D-glucose + NADP+ + H2O <=> CDP-4-dehydro-6-deoxy-D-glucose + NADPH + H+ (R03392, EC 1.17.1.1). Catalysed by CDP-4-dehydro-6-deoxyglucose reductase, E3: MS2017_0572, MS2017_1085.
  1D-myo-Inositol 3-phosphate <=> myo-Inositol. 1D-myo-Inositol 3-phosphate + H2O <=> myo-Inositol + Orthophosphate (R01187, EC 3.1.3.25). Catalysed by myo-inositol-1(or 4)-monophosphatase: MS2017_1218.
  (S)-Malate <=> Pyruvate + CO2. (S)-Malate + NADP+ <=> Pyruvate + CO2 + NADPH + H+ (R00216, EC 1.1.1.40). Catalysed by malate dehydrogenase (oxaloacetate-decarboxylating)(NADP+): MS2017_0447.
  1-Acyl-sn-glycerol 3-phosphate <=> Phosphatidate. Phosphatidate + CoA <=> 1-Acyl-sn-glycerol 3-phosphate + Acyl-CoA (R02241, EC 2.3.1.51). Catalysed by 1-acyl-sn-glycerol-3-phosphate acyltransferase: MS2017_1222.
  (S)-1-Pyrroline-5-carboxylate <=> L-Proline. L-Proline + NAD+ <=> (S)-1-Pyrroline-5-carboxylate + NADH + H+ (R01248, EC 1.5.1.2). Catalysed by pyrroline-5-carboxylate reductase: MS2017_1963.
  Prephenate <=> Phenylpyruvate. Prephenate <=> Phenylpyruvate + H2O + CO2 (R01373, EC 4.2.1.51). Catalysed by chorismate mutase / prephenate dehydratase: MS2017_0921.
  Phenylpyruvate <=> L-Phenylalanine. L-Phenylalanine + 2-Oxoglutarate <=> Phenylpyruvate + L-Glutamate (R00694, EC 2.6.1.1, 2.6.1.9). Catalysed by aspartate aminotransferase: MS2017_1266; histidinol-phosphate aminotransferase: MS2017_0244, MS2017_0922.
  L-Arogenate <=> L-Phenylalanine. L-Arogenate <=> L-Phenylalanine + H2O + CO2 (R00691, EC 4.2.1.51). Catalysed by chorismate mutase / prephenate dehydratase: MS2017_0921.
  D-Glucose 1-phosphate <=> D-Glucose 6-phosphate (R08639, EC 5.4.2.2). Catalysed by phosphomannomutase / phosphoglucomutase: MS2017_0894.
  Ubiquinone + NADH + H+ => Ubiquinol + NAD+. Ubiquinone + NADH + H+ + 4 H+ <=> Ubiquinol + NAD+ + 4 H+ (R11945, EC 7.1.1.2). Catalysed by NADH-quinone oxidoreductase subunit A: MS2017_0356; NADH-quinone oxidoreductase subunit B: MS2017_0357; NADH-quinone oxidoreductase subunit C: MS2017_0358; NADH-quinone oxidoreductase subunit D: MS2017_0359; NADH-quinone oxidoreductase subunit E: MS2017_0361; NADH-quinone oxidoreductase subunit F: MS2017_0362; NADH-quinone oxidoreductase subunit G: MS2017_0363; NADH-quinone oxidoreductase subunit H: MS2017_0364; NADH-quinone oxidoreductase subunit I: MS2017_0365; NADH-quinone oxidoreductase subunit J: MS2017_0367; NADH-quinone oxidoreductase subunit K: MS2017_0368; NADH-quinone oxidoreductase subunit L: MS2017_0371; NADH-quinone oxidoreductase subunit M: MS2017_0372; NADH-quinone oxidoreductase subunit N: MS2017_0373.
  D-Ribose 5-phosphate <=> 5-Phospho-alpha-D-ribose 1-diphosphate. ATP + D-Ribose 5-phosphate <=> AMP + 5-Phospho-alpha-D-ribose 1-diphosphate (R01049, EC 2.7.6.1). Catalysed by ribose-phosphate pyrophosphokinase: MS2017_1974.
  Thiosulfate <=> Sulfate. Thiosulfate + 5 H2O + 8 Ferricytochrome c <=> 2 Sulfate + 8 Ferrocytochrome c + 10 H+ (R10151). Catalysed by L-cysteine S-thiosulfotransferase: MS2017_0461; L-cysteine S-thiosulfotransferase: MS2017_0458; S-sulfosulfanyl-L-cysteine sulfohydrolase: MS2017_1861; sulfur-oxidizing protein SoxY: MS2017_0459; sulfur-oxidizing protein SoxZ: MS2017_0460.
  2-Oxoadipate <=> Glutaryl-CoA. 2-Oxoadipate + CoA + NAD+ <=> Glutaryl-CoA + CO2 + NADH + H+ (R01933, EC 1.2.1.-). Catalysed by dihydrolipoyl dehydrogenase: MS2017_0234.
  Malonyl-[acyl-carrier protein] + Hexadecanoyl-[acp] <=> 3-Oxostearoyl-[acp]. Hexadecanoyl-[acp] + Malonyl-[acyl-carrier protein] <=> 3-Oxostearoyl-[acp] + Acyl-carrier protein + CO2 (R07762, EC 2.3.1.179, 2.3.1.41). Catalysed by 3-oxoacyl-[acyl-carrier-protein] synthase I: MS2017_0161; 3-oxoacyl-[acyl-carrier-protein] synthase II: MS2017_1003.
  3-Oxostearoyl-[acp] <=> (3R)-3-Hydroxyoctadecanoyl-[acyl-carrier protein]. 3-Oxostearoyl-[acp] + NADPH + H+ <=> (3R)-3-Hydroxyoctadecanoyl-[acyl-carrier protein] + NADP+ (R07763, EC 1.1.1.100). Catalysed by 3-oxoacyl-[acyl-carrier protein] reductase: MS2017_0322.
  (3R)-3-Hydroxyoctadecanoyl-[acyl-carrier protein] <=> (2E)-Octadecenoyl-[acp]. (3R)-3-Hydroxyoctadecanoyl-[acyl-carrier protein] <=> (2E)-Octadecenoyl-[acp] + H2O (R07764, EC 2.3.1.-, 4.2.1.-). Catalysed by 3-hydroxyacyl-[acyl-carrier-protein] dehydratase: MS2017_1014.
  (2E)-Octadecenoyl-[acp] <=> Octadecanoyl-[acyl-carrier protein]. (2E)-Octadecenoyl-[acp] + NADH + H+ <=> Octadecanoyl-[acyl-carrier protein] + NAD+ (R07765, EC 1.3.1.9). Catalysed by enoyl-[acyl-carrier protein] reductase I: MS2017_0756.
  CoA <=> Acyl-carrier protein. CoA + Apo-[acyl-carrier protein] <=> Adenosine 3',5'-bisphosphate + Acyl-carrier protein (R01625, EC 2.7.8.7). Catalysed by holo-[acyl-carrier protein] synthase: MS2017_0941.
  L-Glutamate <=> L-Glutamine. L-Glutamine + H2O <=> L-Glutamate + Ammonia (R00256, EC 6.3.5.5). Catalysed by carbamoyl-phosphate synthase large subunit: MS2017_1754; carbamoyl-phosphate synthase small subunit: MS2017_1756.
  2-Oxoglutarate <=> L-Glutamate. 2 L-Glutamate + NADP+ <=> L-Glutamine + 2-Oxoglutarate + NADPH + H+ (R00114, EC 1.4.1.13). Catalysed by glutamate synthase (NADPH) large chain: MS2017_0134; glutamate synthase (NADPH) small chain: MS2017_1750.
  (4R)-4-Hydroxy-2-oxoglutarate <=> L-erythro-4-Hydroxyglutamate. L-erythro-4-Hydroxyglutamate + 2-Oxoglutarate <=> (4R)-4-Hydroxy-2-oxoglutarate + L-Glutamate (R05052, EC 2.6.1.1). Catalysed by aspartate aminotransferase: MS2017_1266.
  (4R)-4-Hydroxy-2-oxoglutarate <=> L-erythro-4-Hydroxyglutamate. D-Aspartate + (4R)-4-Hydroxy-2-oxoglutarate <=> Oxaloacetate + L-erythro-4-Hydroxyglutamate (R05053, EC 2.6.1.21). Catalysed by D-alanine transaminase: MS2017_0847.
  Glyoxylate <=> Glycolate. Glycolate + Acceptor <=> Glyoxylate + Reduced acceptor (R00476, EC 1.1.99.14). Catalysed by glycolate dehydrogenase FAD-linked subunit: MS2017_1632; glycolate dehydrogenase iron-sulfur subunit: MS2017_1622.
  L-Serine + Glyoxylate <=> Glycine + Hydroxypyruvate. L-Serine + Pyruvate <=> Hydroxypyruvate + L-Alanine (R00585, EC 2.6.1.51). Catalysed by alanine-glyoxylate transaminase / serine-glyoxylate transaminase / serine-pyruvate transaminase: MS2017_1636.
  Acetate <=> Acetyl adenylate. ATP + Acetate <=> Diphosphate + Acetyl adenylate (R00316, EC 6.2.1.1). Catalysed by acetyl-CoA synthetase: MS2017_1425.
  Acetyl adenylate <=> Acetyl-CoA. Acetyl adenylate + CoA <=> AMP + Acetyl-CoA (R00236, EC 6.2.1.1). Catalysed by acetyl-CoA synthetase: MS2017_1425.
  Pyruvate <=> Acetyl-CoA. Pyruvate + CoA + NAD+ <=> Acetyl-CoA + CO2 + NADH + H+ (R00209, EC 1.2.1.104). Catalysed by pyruvate dehydrogenase E1 component: MS2017_0896; dihydrolipoyl dehydrogenase: MS2017_0234; pyruvate dehydrogenase E2 component (dihydrolipoyllysine-residue acetyltransferase): MS2017_0235.
  L-Cysteate <=> 3-Sulfopyruvate. L-Cysteate + 2-Oxoglutarate <=> 3-Sulfopyruvate + L-Glutamate (R02433, EC 2.6.1.1). Catalysed by aspartate aminotransferase: MS2017_1266.
  Pyruvate <=> D-Alanine. D-Alanine + 2-Oxoglutarate <=> Pyruvate + D-Glutamate (R01148, EC 2.6.1.21). Catalysed by D-alanine transaminase: MS2017_0847.
  D-Alanine <=> D-Alanyl-D-alanine. ATP + 2 D-Alanine <=> ADP + Orthophosphate + D-Alanyl-D-alanine (R01150, EC 6.3.2.4). Catalysed by D-alanine-D-alanine ligase: MS2017_0577.
  Pyruvate <=> D-Alanine. D-Amino acid + Pyruvate <=> 2-Oxo acid + D-Alanine (R01344, EC 2.6.1.21). Catalysed by D-alanine transaminase: MS2017_0847.
  3-Sulfinylpyruvate <=> 3-Sulfino-L-alanine. 3-Sulfino-L-alanine + 2-Oxoglutarate <=> 3-Sulfinylpyruvate + L-Glutamate (R02619, EC 2.6.1.1). Catalysed by aspartate aminotransferase: MS2017_1266.
  L-Cysteine + [Enzyme]-cysteine <=> [Enzyme]-S-sulfanylcysteine. [Enzyme]-cysteine + L-Cysteine <=> [Enzyme]-S-sulfanylcysteine + L-Alanine (R07460, EC 2.8.1.7). Catalysed by cysteine desulfurase: MS2017_0988.
  Mercaptopyruvate <=> L-Cysteine. L-Cysteine + 2-Oxoglutarate <=> Mercaptopyruvate + Glutamate (R00896, EC 2.6.1.1). Catalysed by aspartate aminotransferase: MS2017_1266.
  Phosphoenolpyruvate <=> Pyruvate. Nucleoside triphosphate + Pyruvate <=> NDP + Phosphoenolpyruvate (R02320, EC 2.7.1.40). Catalysed by pyruvate kinase: MS2017_2087.
  Oxaloacetate <=> L-Aspartate. L-Aspartate + H2O + Oxygen <=> Oxaloacetate + Ammonia + Hydrogen peroxide (R00357, EC 1.4.3.16). Catalysed by L-aspartate oxidase: MS2017_0224.
  Oxaloacetate <=> Pyruvate. Oxaloacetate + 2 Sodium cation <=> Pyruvate + CO2 + 2 Sodium cation (R12212, EC 7.2.4.2). Catalysed by oxaloacetate decarboxylase (Na+ extruding) subunit alpha: MS2017_1726; oxaloacetate decarboxylase (Na+ extruding) subunit gamma: MS2017_1727; carboxybiotin decarboxylase: MS2017_1725.
  2-Oxoglutarate <=> Succinyl-CoA. 2-Oxoglutarate + CoA + NAD+ <=> Succinyl-CoA + CO2 + NADH + H+ (R08549, EC 1.2.1.105). Catalysed by dihydrolipoyl dehydrogenase: MS2017_0234.
  D-Phenylalanine <=> Phenylpyruvate. D-Phenylalanine + 2-Oxoglutarate <=> Phenylpyruvate + D-Glutamate (R01582, EC 2.6.1.21). Catalysed by D-alanine transaminase: MS2017_0847.
  Itaconate <=> Itaconyl-CoA. ATP + Itaconate + CoA <=> ADP + Orthophosphate + Itaconyl-CoA (R02404, EC 6.2.1.5). Catalysed by succinyl-CoA synthetase alpha subunit: MS2017_1882; succinyl-CoA synthetase beta subunit: MS2017_1881.
  D-Fructose 6-phosphate <=> D-Fructose 1,6-bisphosphate. Diphosphate + D-Fructose 6-phosphate <=> Orthophosphate + D-Fructose 1,6-bisphosphate (R00764, EC 2.7.1.90). Catalysed by ATP-dependent phosphofructokinase / diphosphate-dependent phosphofructokinase: MS2017_2038.
  GTP <=> Guanosine 3'-diphosphate 5'-triphosphate. ATP + GTP <=> AMP + Guanosine 3'-diphosphate 5'-triphosphate (R00429, EC 2.7.6.5). Catalysed by GTP diphosphokinase / guanosine-3',5'-bis(diphosphate) 3'-diphosphatase: MS2017_1098.
  Guanosine 3',5'-bis(diphosphate) <=> GDP. Guanosine 3',5'-bis(diphosphate) + H2O <=> GDP + Diphosphate (R00336, EC 3.1.7.2). Catalysed by GTP diphosphokinase / guanosine-3',5'-bis(diphosphate) 3'-diphosphatase: MS2017_1098.
  GDP <=> GTP. GTP + Pyruvate <=> GDP + Phosphoenolpyruvate (R00430, EC 2.7.1.40). Catalysed by pyruvate kinase: MS2017_2087.
  Xanthosine 5'-phosphate <=> Xanthosine. Xanthosine 5'-phosphate + H2O <=> Xanthosine + Orthophosphate (R02719, EC 3.1.3.5). Catalysed by 5'-nucleotidase: MS2017_0712; 5'/3'-nucleotidase: MS2017_0339.
  dGTP <=> dGMP. dGTP + H2O <=> dGMP + Diphosphate (R01855, EC 3.6.1.-). Catalysed by XTP/dITP diphosphohydrolase: MS2017_1781.
  Deoxyguanosine <=> dGMP. dGMP + H2O <=> Deoxyguanosine + Orthophosphate (R01968, EC 3.1.3.5). Catalysed by 5'-nucleotidase: MS2017_0712; 5'/3'-nucleotidase: MS2017_0339.
  Dihydrofolate <=> Folate. Dihydrofolate + NAD+ <=> Folate + NADH + H+ (R02235, EC 1.5.1.3). Catalysed by dihydrofolate reductase: MS2017_2184.
  Folate <=> Tetrahydrofolate. Tetrahydrofolate + 2 NAD+ <=> Folate + 2 NADH + 2 H+ (R00937, EC 1.5.1.3). Catalysed by dihydrofolate reductase: MS2017_2184.
  Tetrahydrofolate <=> 10-Formyltetrahydrofolate. 10-Formyltetrahydrofolate + H2O <=> Formate + Tetrahydrofolate (R00944, EC 3.5.1.10). Catalysed by formyltetrahydrofolate deformylase: MS2017_0641.
  Folinic acid <=> 5,10-Methenyltetrahydrofolate. ATP + Folinic acid + H+ <=> ADP + Orthophosphate + 5,10-Methenyltetrahydrofolate (R02301, EC 6.3.3.2). Catalysed by 5-formyltetrahydrofolate cyclo-ligase: MS2017_0209.
  Tetrahydrofolate <=> 10-Formyltetrahydrofolate. L-Methionyl-tRNA + 10-Formyltetrahydrofolate <=> Tetrahydrofolate + N-Formylmethionyl-tRNA (R03940, EC 2.1.2.9). Catalysed by methionyl-tRNA formyltransferase: MS2017_0503.
  Tetrahydrofolate <=> 5,10-Methenyltetrahydrofolate. 5'-Phosphoribosylglycinamide + 5,10-Methenyltetrahydrofolate + H2O <=> 5'-Phosphoribosyl-N-formylglycinamide + Tetrahydrofolate (R04326, EC 2.1.2.2). Catalysed by phosphoribosylglycinamide formyltransferase 1: MS2017_0392.
  Folate <=> Tetrahydrofolate. Tetrahydrofolate + 2 NADP+ <=> Folate + 2 NADPH + 2 H+ (R00940, EC 1.5.1.3). Catalysed by dihydrofolate reductase: MS2017_2184.
  Dihydrofolate <=> Folate. Dihydrofolate + NADP+ <=> Folate + NADPH + H+ (R02236, EC 1.5.1.3). Catalysed by dihydrofolate reductase: MS2017_2184.
  Thiosulfate <=> Sulfite. Thiosulfate + Cyanide ion <=> Sulfite + Thiocyanate (R01931, EC 2.8.1.1). Catalysed by thiosulfate sulfurtransferase: MS2017_0156.
  P1,P4-Bis(5'-adenosyl)tetraphosphate <=> ADP. P1,P4-Bis(5'-adenosyl)tetraphosphate + H2O <=> 2 ADP (R00125, EC 3.6.1.41). Catalysed by bis(5'-nucleosyl)-tetraphosphatase (symmetrical): MS2017_1019.
  AMP <=> Adenosine. ATP + Adenosine <=> ADP + AMP (R00185, EC 2.7.1.20). Catalysed by adenosine kinase: MS2017_2180.
  Adenosine <=> Adenine. Adenosine + Orthophosphate <=> Adenine + alpha-D-Ribose 1-phosphate (R01561, EC 2.4.2.1). Catalysed by purine-nucleoside/S-methyl-5'-thioadenosine phosphorylase / adenosine deaminase: MS2017_1584.
